One subsystem of Gut microbiome atlas model msp_0838, a genome-scale metabolic model of Candidatus Gastranaerophilales sp2 (metagenomic species pangenome msp_0838): 16 reactions.
The model file names no subsystems; reactions are grouped by the subsystem or pathway that their identifiers have in BiGG, VMH, KEGG or MetaCyc, so a group may be only a fragment of its pathway.

reaction | equation | compartment | EC | gene rule | PMID
L-Tyrosine:tRNA(Tyr) ligase (AMP-forming) | ATP + H+ + L-Tyrosine + tRNA(Tyr) → PPi + AMP + L-Tyrosyl-tRNA(Tyr) | cytosol | 6.1.1.1 | - | -
L-Alanine:tRNA(Ala) ligase (AMP-forming) | ATP + L-Alanine + H+ + tRNA(Ala) → PPi + AMP + L-Alanyl-tRNA | cytosol | 6.1.1.7 | - | -
L-Arginine:tRNA(Arg) ligase (AMP-forming) | ATP + L-Arginine + H+ + tRNA(Arg) → PPi + AMP + L-Arginyl-tRNA | cytosol | 6.1.1.19 | - | -
L-Cysteine:tRNA(Cys) ligase (AMP-forming) | ATP + H+ + L-Cysteine + tRNA(Cys) → PPi + AMP + L-Cysteinyl-tRNA(Cys) | cytosol | 6.1.1.16 | - | -
Glycine:tRNA(Gly) ligase (AMP-forming) | ATP + Glycine + H+ + tRNA(Gly) → PPi + AMP + Glycyl-tRNA(Gly) | cytosol | 6.1.1.14 | - | -
L-Histidine:tRNA(His) ligase (AMP-forming) | ATP + H+ + L-Histidine + tRNA(His) → PPi + AMP + L-Histidyl-tRNA(His) | cytosol | 6.1.1.21 | - | -
L-Isoleucine:tRNA(Ile) ligase (AMP-forming) | ATP + H+ + L-Isoleucine + tRNA(Ile) → PPi + AMP + L-Isoleucyl-tRNA(Ile) | cytosol | 6.1.1.5 | - | -
L-Leucine:tRNA(Leu) ligase (AMP-forming) | ATP + H+ + L-Leucine + tRNA(Leu) → PPi + AMP + L-Leucyl-tRNA | cytosol | 6.1.1.4 | - | -
L-Methionine:tRNAMet ligase (AMP-forming) | ATP + L-Methionine + H+ + tRNA(Met) → PPi + AMP + L-Methionyl-tRNA | cytosol | 6.1.1.10 | - | -
L-Phenylalanine:tRNA(Ala) ligase (AMP-forming) | ATP + L-Phenylalanine + H+ + tRNA(Phe) → PPi + AMP + L-Phenylalanyl-tRNA(Phe) | cytosol | 6.1.1.20 | - | -
L-Proline:tRNA(Pro) ligase (AMP-forming) | ATP + H+ + L-Proline + tRNA(Pro) → PPi + AMP + L-Prolyl-tRNA(Pro) | cytosol | 6.1.1.15 | - | -
L-Serine:tRNA(Ser) ligase (AMP-forming) | ATP + L-Serine + tRNA(Ser) → PPi + AMP + L-Seryl-tRNA(Ser) | cytosol | 6.1.1.11 | - | -
L-Threonine:tRNA(Thr) ligase (AMP-forming) | ATP + L-Threonine + tRNA(Thr) → PPi + AMP + L-Threonyl-tRNA(Thr) | cytosol | 6.1.1.3 | - | -
L-Tryptophan -tRNA(Trp) ligase (AMP-forming) | ATP + L-Tryptophan + H+ + tRNA(Trp) → PPi + AMP + L-Tryptophanyl-tRNA(Trp) | cytosol | 6.1.1.2 | - | -
L-Valine:tRNAVal ligase (AMP-forming) | ATP + H+ + L-Valine + tRNA(Val) → PPi + AMP + L-Valyl-tRNA(Val) | cytosol | 6.1.1.9 | - | -
L-Aspartate:tRNA(Asp) ligase (AMP-forming) | ATP + L-Aspartate + H+ + tRNA(Asp) → PPi + AMP + L-Aspartyl-tRNA(Asp) | cytosol | 6.1.1.12, 6.1.1.23 | - | -

Subsystem: Aminoacyl-tRNA biosynthesis